Glyoxylate and dicarboxylate metabolism in Escherichia coli 09BKT078844
Subsystem of AGORA2 Escherichia coli 09BKT078844, a genome-scale metabolic model of Escherichia coli 09BKT078844, version 2.01. It holds 16 reactions and 34 genes.

1. 2-Hydroxy-3-oxoadipate glyoxylate-lyase (carboxylating)
   2-Hydroxy-3-oxoadipate + CO2 ⇌ 2-Oxoglutarate + glyoxylate + H+  (cytosol)
   Genes: BC27_RS10615

2. glyoxalate carboligase, EC 4.1.1.47
   2 glyoxylate + H+ → 2-Hydroxy-3-oxopropanoate + CO2  (cytosol)
   Genes: WP_001096881.1 or BC27_RS21435

3. hydroxypyruvate isomerase, EC 5.3.1.22
   3-hydroxypyruvate ⇌ 2-Hydroxy-3-oxopropanoate  (cytosol)
   Genes: WP_000943570.1 or BC27_RS21430

4. tartronate semialdehyde reductase irreversible
   2-Hydroxy-3-oxopropanoate + H+ + NADH → D-glycerate + NAD+  (cytosol)
   Genes: (BC27_RS06555 or BC27_RS21425 or WP_001303675.1 or WP_000765822.1) or (WP_000765822.1 or BC27_RS21425 or WP_001303675.1 or BC27_RS06555)

5. Glycerate Kinase, EC 2.7.1.165, 2.7.1.31
   ATP + D-glycerate → D-Glycerate 2-phosphate + ADP + H+  (cytosol)
   Genes: BC27_RS14375 or BC27_RS09890

6. tartronate semialdehyde reductase, NADP, EC 1.1.1.60
   2-Hydroxy-3-oxopropanoate + H+ + NADPH ⇌ D-glycerate + NADP+  (cytosol)
   Genes: (WP_000765822.1 or BC27_RS21425 or WP_001303675.1 or BC27_RS06555) or (BC27_RS06555 or BC27_RS21425 or WP_001303675.1 or WP_000765822.1)

7. Glyoxylate Oxidase
   glyoxylate + H2O + NAD+ → 2 H+ + NADH + oxalate(2-)  (cytosol)
   Genes: WP_000048659.1 or WP_000115947.1 or WP_001075665.1 or WP_000153502.1 or WP_001301920.1

8. Glyoxylate synthase, reversible, EC 2.3.3.9
   CoA + H+ + L-malate ⇌ Acetyl-CoA + glyoxylate + H2O  (cytosol)
   Genes: 1081887.3.4876_44.peg

9. Formate Dehydrogenase, EC 1.2.1.2
   Formate + NAD+ → CO2 + NADH  (cytosol)
   Genes: BC27_RS15325 or (BC27_RS15335 or BC27_RS15340) or BC27_RS15330 or BC27_RS15185 or BC27_RS02600 or BC27_RS02595 or BC27_RS02580

10. Glycolaldehyde dehydrogenase, EC 1.2.1.21
   glycolaldehyde + H2O + NAD+ ⇌ glycolate + 2 H+ + NADH  (cytosol)
   Genes: BC27_RS15630

11. lacaldehyde reductase (S-propane-1,2-diol forming), EC 1.1.1.77
   H+ + (S)-lactaldehyde + NADH ⇌ (S)-propane-1,2-diol + NAD+  (cytosol)
   Genes: (BC27_RS08170 or WP_000013588.1) or (BC27_RS08170 or WP_000013588.1)

12. Phosphoglycolate Phosphatase, EC 3.1.3.18
   2-phosphonatoglycolate(3-) + H2O → glycolate + phosphate  (cytosol)
   Genes: BC27_RS05435 or WP_000032691.1

13. (R,R)-tartrate carboxy-lyase (D-glycerate-forming), irreversible
   H+ + L-tartrate → CO2 + D-glycerate  (cytosol)
   Genes: BC27_RS13580 and BC27_RS13580

14. L(+)-tartrate dehydratase, EC 4.2.1.32
   L-tartrate → H2O + Oxaloacetate  (cytosol)
   Genes: BC27_RS06850 or BC27_RS06855

15. tartrate dehydrogenase, EC 1.1.1.93
   NAD+ + L-tartrate ⇌ H+ + NADH + Oxaloglycolate  (cytosol)
   Genes: (BC27_RS13580 and BC27_RS13580) or (WP_000978495.1 or BC27_RS13580)

16. meso-Tartaric acid:NAD+ oxidoreductase, EC 1.1.1.93
   NAD+ + meso-Tartrate ⇌ H+ + NADH + Oxaloglycolate  (cytosol)
   Genes: (BC27_RS13580 and BC27_RS13580) or (WP_000978495.1 or BC27_RS13580)